One subsystem of SRR22360819_bin.4 (ParkinsonLab/Chicken_microbiome), a genome-scale metabolic model of an organism or community that the file does not name: 3 reactions and 2 genes.

1. L-Tryptophan:2-oxoglutarate aminotransferase, EC 2.6.1.1, 2.6.1.57, 2.6.1.27
   2-Oxoglutarate + L-Tryptophan ⇌ L-Glutamate + Indolepyruvate  (cytosol)
   Genes: k141_100002_9413_8256 or k141_28085_10084_11268

2. L-Phenylalanine:2-oxoglutarate aminotransferase, EC 2.6.1.1, 2.6.1.57, 2.6.1.27
   2-Oxoglutarate + L-Phenylalanine ⇌ L-Glutamate + Phenylpyruvate  (cytosol)
   Genes: k141_100002_9413_8256 or k141_28085_10084_11268

3. 5-Hydroxy-L-tryptophan:2-oxoglutarate aminotransferase, EC 2.6.1.1, 2.6.1.57, 2.6.1.27
   2-Oxoglutarate + 5-Hydroxy-L-tryptophan ⇌ L-Glutamate + 5-Hydroxyindolepyruvate  (cytosol)
   Genes: k141_100002_9413_8256 or k141_28085_10084_11268

Genes: k141_100002_9413_8256, k141_28085_10084_11268

Subsystem: L-phenylalanine degradation II (anaerobic)